One subsystem of AGORA2 Enterococcus faecalis B2593, a genome-scale metabolic model of Enterococcus faecalis B2593, version 2.01: 9 reactions and 10 genes.

reaction | equation | compartment | EC | gene rule | PMID
tRNA uracil 4-sulfurtransferase | Adenylyl-[ThiS protein] + S-sulfanylcysteine-[IscS protein] + NADPH <-> AMP + HS-[IscS protein] + NADP+ + Thiocarboxy-[ThiS protein] | cytosol | - | 1157360.3.3049_15.peg | -
thiazole phosphate synthesis | ATP + L-cysteine + 1-deoxy-D-xylulose 5-phosphate + L-tyrosine -> 4-Hydroxy-benzyl alcohol + 4-Methyl-5-(2-phosphoethyl)-thiazole + L-alanine + AMP + CO2 + H2O + H+ + Diphosphate | cytosol | - | unknown genes and (SA5_RS17965 or SA5_RS16000) and unknown genes | -
thiamine-phosphate diphosphorylase | 2-Methyl-4-amino-5-hydroxymethylpyrimidine diphosphate + 4-Methyl-5-(2-phosphoethyl)-thiazole + H+ -> Diphosphate + Thiamin monophosphate | cytosol | 2.5.1.3 | SA5_RS18920 | -
Thiamine-phosphate diphosphorylase | 2-Methyl-4-amino-5-hydroxymethylpyrimidine diphosphate + 4-Methyl-5-[2-(phosphonooxy)ethyl]-1,3-thiazole-2-carboxylate + 2 H+ <-> CO2 + Diphosphate + Thiamin monophosphate | cytosol | - | 1157360.3.2900_5.peg | -
Thiamin Pyrophosphokinase (Ec 2.7.6.2) | ATP + Thiamin -> AMP + H+ + Thiamine diphosphate | cytosol | 2.7.6.2 | SA5_RS05045 | -
thiaminase | H2O + Thiamin -> 4-Amino-5-hydroxymethyl-2-methylpyrimidine + 4-Methyl-5-(2-hydroxyethyl)-thiazole + H+ | cytosol | 3.5.99.2 | SA5_RS18875 | -
hydroxymethylpyrimidine kinase (ATP) | 4-Amino-5-hydroxymethyl-2-methylpyrimidine + ATP -> 4-Amino-2-methyl-5-phosphomethylpyrimidine + ADP + H+ | cytosol | 2.7.1.49 | SA5_RS18915 | -
phosphomethylpyrimidine kinase | 4-Amino-2-methyl-5-phosphomethylpyrimidine + ATP -> 2-Methyl-4-amino-5-hydroxymethylpyrimidine diphosphate + ADP | cytosol | 2.7.4.7 | 1157360.3.2899_18.peg | -
hydroxyethylthiazole kinase | 4-Methyl-5-(2-hydroxyethyl)-thiazole + ATP -> 4-Methyl-5-(2-phosphoethyl)-thiazole + ADP + H+ | cytosol | 2.7.1.50 | SA5_RS18925 | -

Genes: SA5_RS18925, SA5_RS18915, 1157360.3.2899_18.peg, 1157360.3.3049_15.peg, SA5_RS17965, SA5_RS16000, SA5_RS05045, SA5_RS18875, SA5_RS18920, 1157360.3.2900_5.peg

Subsystem: Thiamine metabolism